A KEGG organism pathway
Organism: Shewanella psychropiezotolerans (Prokaryotes > Bacteria > other Gammaproteobacteria > Shewanella)
The steps and any description are KEGG's general ones. This genome's genes are matched to them by orthology.
Only part of this genome's gene assignments is listed here.

## Reaction sequence 1
(1) Pyruvate => (S)-2-Acetolactate. (S)-2-Acetolactate + CO2 <=> 2 Pyruvate (R00226, EC 2.2.1.6). Catalysed by acetolactate synthase I/II/III large subunit: FM037_16955; acetolactate synthase I/III small subunit: ilvN (FM037_16960); acetolactate synthase II small subunit: ilvM (FM037_25330).
(2) (S)-2-Acetolactate <=> 3-Hydroxy-3-methyl-2-oxobutanoic acid (R05071, EC 1.1.1.86). Catalysed by ketol-acid reductoisomerase: ilvC (FM037_25345).
(3) 3-Hydroxy-3-methyl-2-oxobutanoic acid => (R)-2,3-Dihydroxy-3-methylbutanoate. (R)-2,3-Dihydroxy-3-methylbutanoate + NADP+ <=> 3-Hydroxy-3-methyl-2-oxobutanoic acid + NADPH + H+ (R04440, EC 1.1.1.86). Catalysed by ketol-acid reductoisomerase: ilvC.
Alternative to steps 2-3: (S)-2-Acetolactate => (R)-2,3-Dihydroxy-3-methylbutanoate. (R)-2,3-Dihydroxy-3-methylbutanoate + NADP+ <=> (S)-2-Acetolactate + NADPH + H+ (R04439, EC 1.1.1.86). Catalysed by ketol-acid reductoisomerase: ilvC.
(4) (R)-2,3-Dihydroxy-3-methylbutanoate => 3-Methyl-2-oxobutanoic acid. (R)-2,3-Dihydroxy-3-methylbutanoate <=> 3-Methyl-2-oxobutanoic acid + H2O (R04441, EC 4.2.1.9). Catalysed by dihydroxy-acid dehydratase: ilvD (FM037_25320).
(5) 3-Methyl-2-oxobutanoic acid <=> L-Valine. L-Valine + 2-Oxoglutarate <=> 3-Methyl-2-oxobutanoic acid + L-Glutamate (R01214, EC 2.6.1.42). Catalysed by branched-chain amino acid aminotransferase: FM037_25325, FM037_25900.
(6) New starting compound: 2-Oxobutanoate => (S)-2-Aceto-2-hydroxybutanoate. Pyruvate + 2-Oxobutanoate <=> (S)-2-Aceto-2-hydroxybutanoate + CO2 (R08648, EC 2.2.1.6). Catalysed by acetolactate synthase I/II/III large subunit: FM037_16955; acetolactate synthase I/III small subunit: ilvN; acetolactate synthase II small subunit: ilvM.
(7) (S)-2-Aceto-2-hydroxybutanoate <=> (R)-3-Hydroxy-3-methyl-2-oxopentanoate (R05069, EC 1.1.1.86). Catalysed by ketol-acid reductoisomerase: ilvC.
(8) (R)-3-Hydroxy-3-methyl-2-oxopentanoate => (R)-2,3-Dihydroxy-3-methylpentanoate. (R)-2,3-Dihydroxy-3-methylpentanoate + NADP+ <=> (R)-3-Hydroxy-3-methyl-2-oxopentanoate + NADPH + H+ (R05068, EC 1.1.1.86). Catalysed by ketol-acid reductoisomerase: ilvC.
(9) (R)-2,3-Dihydroxy-3-methylpentanoate => (S)-3-Methyl-2-oxopentanoic acid. (R)-2,3-Dihydroxy-3-methylpentanoate <=> (S)-3-Methyl-2-oxopentanoic acid + H2O (R05070, EC 4.2.1.9). Catalysed by dihydroxy-acid dehydratase: ilvD.
(10) (S)-3-Methyl-2-oxopentanoic acid <=> L-Isoleucine. L-Isoleucine + 2-Oxoglutarate <=> (S)-3-Methyl-2-oxopentanoic acid + L-Glutamate (R02199, EC 2.6.1.42). Catalysed by branched-chain amino acid aminotransferase: FM037_25325, FM037_25900.

## Reaction sequence 2 (genes listed for only part of it)
(1) L-Aspartate => 4-Phospho-L-aspartate. ATP + L-Aspartate <=> ADP + 4-Phospho-L-aspartate (R00480, EC 2.7.2.4). Catalysed by bifunctional aspartokinase / homoserine dehydrogenase 1: thrA (FM037_21505); bifunctional aspartokinase / homoserine dehydrogenase 2: FM037_24245.
(2) 4-Phospho-L-aspartate => L-Aspartate 4-semialdehyde. L-Aspartate 4-semialdehyde + Orthophosphate + NADP+ <=> 4-Phospho-L-aspartate + NADPH + H+ (R02291, EC 1.2.1.11). Catalysed by aspartate-semialdehyde dehydrogenase: FM037_18425.
(3) L-Aspartate 4-semialdehyde => L-Homoserine. L-Homoserine + NAD+ <=> L-Aspartate 4-semialdehyde + NADH + H+ (R01773, EC 1.1.1.3). Catalysed by bifunctional aspartokinase / homoserine dehydrogenase 1: thrA; bifunctional aspartokinase / homoserine dehydrogenase 2: FM037_24245. Alternatively: L-Homoserine + NADP+ <=> L-Aspartate 4-semialdehyde + NADPH + H+ (R01775, EC 1.1.1.3). Catalysed by bifunctional aspartokinase / homoserine dehydrogenase 1: thrA; bifunctional aspartokinase / homoserine dehydrogenase 2: FM037_24245.
(4) L-Homoserine => O-Succinyl-L-homoserine. Succinyl-CoA + L-Homoserine <=> CoA + O-Succinyl-L-homoserine (R01777, EC 2.3.1.46). Catalysed by homoserine O-succinyltransferase/O-acetyltransferase: metA (FM037_19780).
(5) O-Succinyl-L-homoserine => L-Cystathionine. O-Succinyl-L-homoserine + L-Cysteine <=> L-Cystathionine + Succinate (R03260, EC 2.5.1.48). Catalysed by cystathionine gamma-synthase: metB (FM037_24250).
(6) From the product of step 3: L-Homoserine => O-Phospho-L-homoserine. ATP + L-Homoserine <=> ADP + O-Phospho-L-homoserine (R01771, EC 2.7.1.39). Catalysed by homoserine kinase: thrB (FM037_21500).
(7) O-Phospho-L-homoserine => L-Cystathionine. Reaction R13363.
(8) L-Cystathionine => L-Homocysteine. L-Cystathionine + H2O <=> L-Homocysteine + Ammonia + Pyruvate (R01286, EC 4.4.1.13). Catalysed by cysteine-S-conjugate beta-lyase: FM037_12095.
(9) L-Homocysteine => L-Methionine. 5-Methyltetrahydrofolate + L-Homocysteine <=> Tetrahydrofolate + L-Methionine (R00946, EC 2.1.1.13). Catalysed by 5-methyltetrahydrofolate--homocysteine methyltransferase: metH (FM037_04865). Alternatively: 5-Methyltetrahydropteroyltri-L-glutamate + L-Homocysteine <=> Tetrahydropteroyltri-L-glutamate + L-Methionine (R04405, EC 2.1.1.14). Catalysed by 5-methyltetrahydropteroyltriglutamate--homocysteine methyltransferase: metE (FM037_05840).

## Reaction sequence 3
(1) Chorismate => Anthranilate. Chorismate + Ammonia <=> Anthranilate + Pyruvate + H2O (R00985, EC 4.1.3.27). Catalysed by anthranilate synthase component I: FM037_18085; anthranilate synthase component II: FM037_18090. Alternatively: Chorismate + L-Glutamine <=> Anthranilate + Pyruvate + L-Glutamate (R00986, EC 4.1.3.27). Catalysed by anthranilate synthase component I: FM037_18085; anthranilate synthase component II: FM037_18090.
(2) Anthranilate => N-(5-Phospho-D-ribosyl)anthranilate. N-(5-Phospho-D-ribosyl)anthranilate + Diphosphate <=> Anthranilate + 5-Phospho-alpha-D-ribose 1-diphosphate (R01073, EC 2.4.2.18). Catalysed by anthranilate phosphoribosyltransferase: trpD (FM037_18095).
(3) N-(5-Phospho-D-ribosyl)anthranilate <=> 1-(2-Carboxyphenylamino)-1-deoxy-D-ribulose 5-phosphate (R03509, EC 5.3.1.24). Catalysed by indole-3-glycerol phosphate synthase / phosphoribosylanthranilate isomerase: trpCF (FM037_18100); phosphoribosyl isomerase A: FM037_18265.
(4) 1-(2-Carboxyphenylamino)-1-deoxy-D-ribulose 5-phosphate => Indoleglycerol phosphate. 1-(2-Carboxyphenylamino)-1-deoxy-D-ribulose 5-phosphate <=> Indoleglycerol phosphate + CO2 + H2O (R03508, EC 4.1.1.48). Catalysed by indole-3-glycerol phosphate synthase / phosphoribosylanthranilate isomerase: trpCF.
(5) Indoleglycerol phosphate => L-Tryptophan. L-Serine + Indoleglycerol phosphate <=> L-Tryptophan + D-Glyceraldehyde 3-phosphate + H2O (R02722, EC 4.2.1.20). Catalysed by tryptophan synthase alpha chain: trpA (FM037_18110); tryptophan synthase beta chain: trpB (FM037_18105).

## Reaction sequence 4
(1) L-Glutamate => N-Acetyl-L-glutamate. Acetyl-CoA + L-Glutamate <=> CoA + N-Acetyl-L-glutamate (R00259, EC 2.3.1.1). Catalysed by amino-acid N-acetyltransferase: FM037_26290.
(2) N-Acetyl-L-glutamate => N-Acetyl-L-glutamate 5-phosphate. ATP + N-Acetyl-L-glutamate <=> ADP + N-Acetyl-L-glutamate 5-phosphate (R02649, EC 2.7.2.8). Catalysed by acetylglutamate kinase: argB (FM037_01530).
(3) N-Acetyl-L-glutamate 5-phosphate => N-Acetyl-L-glutamate 5-semialdehyde. N-Acetyl-L-glutamate 5-semialdehyde + Orthophosphate + NADP+ <=> N-Acetyl-L-glutamate 5-phosphate + NADPH + H+ (R03443, EC 1.2.1.38). Catalysed by N-acetyl-gamma-glutamyl-phosphate reductase: argC (FM037_01525).
(4) N-Acetyl-L-glutamate 5-semialdehyde => N-Acetylornithine. N-Acetylornithine + 2-Oxoglutarate <=> N-Acetyl-L-glutamate 5-semialdehyde + L-Glutamate (R02283, EC 2.6.1.11). Catalysed by acetylornithine/N-succinyldiaminopimelate aminotransferase: FM037_03730.
(5) N-Acetylornithine => L-Ornithine. N-Acetylornithine + H2O <=> Acetate + L-Ornithine (R00669, EC 3.5.1.16). Catalysed by acetylornithine deacetylase: argE (FM037_01520).

## Reaction sequence 5
(1) D-Fructose 6-phosphate + D-Glyceraldehyde 3-phosphate <=> D-Erythrose 4-phosphate + D-Xylulose 5-phosphate (R01067, EC 2.2.1.1). Catalysed by transketolase: tkt (FM037_05325).
(2) D-Erythrose 4-phosphate + D-Fructose 6-phosphate <=> Sedoheptulose 7-phosphate + D-Glyceraldehyde 3-phosphate. Sedoheptulose 7-phosphate + D-Glyceraldehyde 3-phosphate <=> D-Erythrose 4-phosphate + D-Fructose 6-phosphate (R08575, EC 2.2.1.2). Catalysed by transaldolase: tal (FM037_21455).
(3) Sedoheptulose 7-phosphate + D-Glyceraldehyde 3-phosphate <=> D-Ribose 5-phosphate + D-Xylulose 5-phosphate (R01641, EC 2.2.1.1). Catalysed by transketolase: tkt.
(4) D-Xylulose 5-phosphate <=> D-Ribulose 5-phosphate. D-Ribulose 5-phosphate <=> D-Xylulose 5-phosphate (R01529, EC 5.1.3.1). Catalysed by ribulose-phosphate 3-epimerase: FM037_01610.
(5) D-Ribulose 5-phosphate <=> D-Ribose 5-phosphate. D-Ribose 5-phosphate <=> D-Ribulose 5-phosphate (R01056, EC 5.3.1.6). Catalysed by ribose 5-phosphate isomerase A: rpiA (FM037_05455).

## Reaction sequence 6
(1) Oxaloacetate + Acetyl-CoA => Citrate. Citrate + CoA <=> Acetyl-CoA + H2O + Oxaloacetate (R00351, EC 2.3.3.1, 2.3.3.5). Catalysed by citrate synthase: FM037_17810; 2-methylcitrate synthase: prpC (FM037_19685).
(2) Citrate => Isocitrate. Citrate <=> cis-Aconitate + H2O (R01325, EC 4.2.1.3). Catalysed by aconitate hydratase 2 / 2-methylisocitrate dehydratase: acnB (FM037_01775). Then: Isocitrate <=> cis-Aconitate + H2O (R01900, EC 4.2.1.3). Catalysed by aconitate hydratase 2 / 2-methylisocitrate dehydratase: acnB. Alternatively: Citrate <=> Isocitrate (R01324, EC 4.2.1.3). Catalysed by aconitate hydratase 2 / 2-methylisocitrate dehydratase: acnB.
(3) Isocitrate => 2-Oxoglutarate. Isocitrate + NADP+ <=> Oxalosuccinate + NADPH + H+ (R01899, EC 1.1.1.42). Catalysed by isocitrate dehydrogenase: FM037_12035. Then: Oxalosuccinate <=> 2-Oxoglutarate + CO2 (R00268, EC 1.1.1.42). Catalysed by isocitrate dehydrogenase: FM037_12035. Alternatively: Isocitrate + NADP+ <=> 2-Oxoglutarate + CO2 + NADPH + H+ (R00267, EC 1.1.1.42). Catalysed by isocitrate dehydrogenase: FM037_12035. Alternatively: Isocitrate + NAD+ <=> 2-Oxoglutarate + CO2 + NADH + H+ (R00709, EC 1.1.1.41). Catalysed by isocitrate dehydrogenase (NAD+): FM037_20665.

## Reaction sequence 7
(1) 3-Phospho-D-glycerate <=> 3-Phosphonooxypyruvate. 3-Phospho-D-glycerate + NAD+ <=> 3-Phosphonooxypyruvate + NADH + H+ (R01513, EC 1.1.1.95). Catalysed by D-3-phosphoglycerate dehydrogenase / 2-oxoglutarate reductase: serA (FM037_04065).
(2) 3-Phosphonooxypyruvate <=> O-Phospho-L-serine. O-Phospho-L-serine + 2-Oxoglutarate <=> 3-Phosphonooxypyruvate + L-Glutamate (R04173, EC 2.6.1.52). Catalysed by phosphoserine aminotransferase: serC (FM037_13720).
(3) O-Phospho-L-serine => L-Serine. O-Phospho-L-serine + H2O <=> L-Serine + Orthophosphate (R00582, EC 3.1.3.3). Catalysed by phosphoserine phosphatase: serB (FM037_06920).

## Reaction sequence 8
(1) Chorismate <=> Prephenate (R01715, EC 5.4.99.5). Catalysed by chorismate mutase / prephenate dehydrogenase: tyrA (FM037_21560).
(2) Prephenate => 3-(4-Hydroxyphenyl)pyruvate. Prephenate + NAD+ <=> 3-(4-Hydroxyphenyl)pyruvate + CO2 + NADH + H+ (R01728, EC 1.3.1.12). Catalysed by chorismate mutase / prephenate dehydrogenase: tyrA.
(3) 3-(4-Hydroxyphenyl)pyruvate => L-Tyrosine. L-Tyrosine + 2-Oxoglutarate <=> 3-(4-Hydroxyphenyl)pyruvate + L-Glutamate (R00734, EC 2.6.1.1, 2.6.1.57, 2.6.1.9). Catalysed by aspartate aminotransferase: FM037_13725; histidinol-phosphate aminotransferase: FM037_16200; aromatic-amino-acid transaminase: FM037_14245.

## Reaction sequence 9
(1) L-Glutamate => L-Glutamyl 5-phosphate. ATP + L-Glutamate <=> ADP + L-Glutamyl 5-phosphate (R00239, EC 2.7.2.11). Catalysed by glutamate 5-kinase: proB (FM037_06675).
(2) L-Glutamyl 5-phosphate => L-Glutamate 5-semialdehyde. L-Glutamate 5-semialdehyde + Orthophosphate + NADP+ <=> L-Glutamyl 5-phosphate + NADPH + H+ (R03313, EC 1.2.1.41). Catalysed by glutamate-5-semialdehyde dehydrogenase: FM037_06680.
(3) L-Glutamate 5-semialdehyde => (S)-1-Pyrroline-5-carboxylate. L-Glutamate 5-semialdehyde <=> (S)-1-Pyrroline-5-carboxylate + H2O (R03314). Non-enzymatic.
(4) (S)-1-Pyrroline-5-carboxylate => L-Proline. L-Proline + NADP+ <=> (S)-1-Pyrroline-5-carboxylate + NADPH + H+ (R01251, EC 1.5.1.2). Catalysed by pyrroline-5-carboxylate reductase: FM037_21190.

## Reaction sequence 10
(1) L-Serine => O-Acetyl-L-serine. L-Serine + Acetyl-CoA <=> O-Acetyl-L-serine + CoA (R00586, EC 2.3.1.30). Catalysed by serine O-acetyltransferase: cysE (FM037_10585), cysE (FM037_25365).
(2) O-Acetyl-L-serine + Hydrogen sulfide => L-Cysteine. O-Acetyl-L-serine + Hydrogen sulfide <=> L-Cysteine + Acetate (R00897, EC 2.5.1.47). Catalysed by cysteine synthase: cysK (FM037_10845).

## Reaction sequence 11 (genes listed for only part of it)
(1) L-Aspartate => 4-Phospho-L-aspartate. Reaction R00480 (thrA, FM037_24245), as in step 1 of reaction sequence 2.
(2) 4-Phospho-L-aspartate => L-Aspartate 4-semialdehyde. Reaction R02291 (FM037_18425), as in step 2 of reaction sequence 2.
(3) L-Aspartate 4-semialdehyde => (2S,4S)-4-Hydroxy-2,3,4,5-tetrahydrodipicolinate. L-Aspartate 4-semialdehyde + Pyruvate <=> (2S,4S)-4-Hydroxy-2,3,4,5-tetrahydrodipicolinate + H2O (R10147, EC 4.3.3.7). Catalysed by 4-hydroxy-tetrahydrodipicolinate synthase: FM037_12395, FM037_14450.
(4) (2S,4S)-4-Hydroxy-2,3,4,5-tetrahydrodipicolinate => 2,3,4,5-Tetrahydrodipicolinate. 2,3,4,5-Tetrahydrodipicolinate + NAD+ + H2O <=> (2S,4S)-4-Hydroxy-2,3,4,5-tetrahydrodipicolinate + NADH + H+ (R04198, EC 1.17.1.8). Catalysed by 4-hydroxy-tetrahydrodipicolinate reductase: dapB (FM037_06735). Alternatively: 2,3,4,5-Tetrahydrodipicolinate + NADP+ + H2O <=> (2S,4S)-4-Hydroxy-2,3,4,5-tetrahydrodipicolinate + NADPH + H+ (R04199, EC 1.17.1.8). Catalysed by 4-hydroxy-tetrahydrodipicolinate reductase: dapB.
(5) 2,3,4,5-Tetrahydrodipicolinate => N-Succinyl-2-L-amino-6-oxoheptanedioate. Succinyl-CoA + 2,3,4,5-Tetrahydrodipicolinate + H2O <=> CoA + N-Succinyl-2-L-amino-6-oxoheptanedioate (R04365, EC 2.3.1.117). Catalysed by 2,3,4,5-tetrahydropyridine-2,6-dicarboxylate N-succinyltransferase: dapD (FM037_20195).
(6) N-Succinyl-2-L-amino-6-oxoheptanedioate => N-Succinyl-LL-2,6-diaminoheptanedioate. N-Succinyl-LL-2,6-diaminoheptanedioate + 2-Oxoglutarate <=> N-Succinyl-2-L-amino-6-oxoheptanedioate + L-Glutamate (R04475, EC 2.6.1.17). Catalysed by acetylornithine/N-succinyldiaminopimelate aminotransferase: FM037_03730.
(7) N-Succinyl-LL-2,6-diaminoheptanedioate => LL-2,6-Diaminoheptanedioate. Reaction R02734.
(8) LL-2,6-Diaminoheptanedioate <=> meso-2,6-Diaminoheptanedioate (R02735, EC 5.1.1.7). Catalysed by diaminopimelate epimerase: dapF (FM037_25030).
(9) meso-2,6-Diaminoheptanedioate => L-Lysine. meso-2,6-Diaminoheptanedioate <=> L-Lysine + CO2 (R00451, EC 4.1.1.20). Catalysed by diaminopimelate decarboxylase: lysA (FM037_25035).

## Reaction sequence 12 (genes listed for only part of it)
(1) L-Glutamate => N-Acetyl-L-glutamate. Reaction R00259 (FM037_26290), as in step 1 of reaction sequence 4.
(2) N-Acetyl-L-glutamate => N-Acetyl-L-glutamate 5-phosphate. Reaction R02649 (argB), as in step 2 of reaction sequence 4.
(3) N-Acetyl-L-glutamate 5-phosphate => N-Acetyl-L-glutamate 5-semialdehyde. Reaction R03443 (argC), as in step 3 of reaction sequence 4.
(4) N-Acetyl-L-glutamate 5-semialdehyde => N-Acetylornithine. Reaction R02283 (FM037_03730), as in step 4 of reaction sequence 4.
(5) N-Acetylornithine + Carbamoyl phosphate => N-Acetyl-L-citrulline. Reaction R07245.
(6) N-Acetyl-L-citrulline => L-Citrulline. N-Acetyl-L-citrulline + H2O <=> Acetate + L-Citrulline (R09107, EC 3.5.1.16). Catalysed by acetylornithine deacetylase: argE.
(7) L-Citrulline + L-Aspartate => N-(L-Arginino)succinate. Reaction R01954.
(8) N-(L-Arginino)succinate => L-Arginine + Fumarate. N-(L-Arginino)succinate <=> Fumarate + L-Arginine (R01086, EC 4.3.2.1). Catalysed by argininosuccinate lyase: argH (FM037_01545).

## Reaction sequence 13 (genes listed for only part of it)
(1) Phosphoenolpyruvate + D-Erythrose 4-phosphate => 2-Dehydro-3-deoxy-D-arabino-heptonate 7-phosphate. Phosphoenolpyruvate + D-Erythrose 4-phosphate + H2O <=> 2-Dehydro-3-deoxy-D-arabino-heptonate 7-phosphate + Orthophosphate (R01826, EC 2.5.1.54). Catalysed by 3-deoxy-7-phosphoheptulonate synthase: FM037_11955, FM037_21565.
(2) 2-Dehydro-3-deoxy-D-arabino-heptonate 7-phosphate => 3-Dehydroquinate. Reaction R03083.
(3) 3-Dehydroquinate => 3-Dehydroshikimate. 3-Dehydroquinate <=> 3-Dehydroshikimate + H2O (R03084, EC 4.2.1.10). Catalysed by 3-dehydroquinate dehydratase II: aroQ (FM037_24740).
(4) 3-Dehydroshikimate => Shikimate. Shikimate + NADP+ <=> 3-Dehydroshikimate + NADPH + H+ (R02413, EC 1.1.1.25). Catalysed by shikimate dehydrogenase: aroE (FM037_00225).
(5) Shikimate => Shikimate 3-phosphate. ATP + Shikimate <=> ADP + Shikimate 3-phosphate (R02412, EC 2.7.1.71). Catalysed by shikimate kinase: aroK (FM037_01580).
(6) Shikimate 3-phosphate => 5-O-(1-Carboxyvinyl)-3-phosphoshikimate. Phosphoenolpyruvate + Shikimate 3-phosphate <=> Orthophosphate + 5-O-(1-Carboxyvinyl)-3-phosphoshikimate (R03460, EC 2.5.1.19). Catalysed by 3-phosphoshikimate 1-carboxyvinyltransferase: aroA (FM037_13730).
(7) 5-O-(1-Carboxyvinyl)-3-phosphoshikimate => Chorismate. Reaction R01714.

## Reaction sequence 14 (genes listed for only part of it)
(1) 5-Phospho-alpha-D-ribose 1-diphosphate => 1-(5-Phospho-D-ribosyl)-ATP. Reaction R01071.
(2) 1-(5-Phospho-D-ribosyl)-ATP => Phosphoribosyl-AMP. 1-(5-Phospho-D-ribosyl)-ATP + H2O <=> Phosphoribosyl-AMP + Diphosphate (R04035, EC 3.6.1.31). Catalysed by phosphoribosyl-AMP cyclohydrolase / phosphoribosyl-ATP pyrophosphohydrolase: FM037_16225.
(3) Phosphoribosyl-AMP => 5-(5-Phospho-D-ribosylaminoformimino)-1-(5-phosphoribosyl)-imidazole-4-carboxamide. Phosphoribosyl-AMP + H2O <=> 5-(5-Phospho-D-ribosylaminoformimino)-1-(5-phosphoribosyl)-imidazole-4-carboxamide (R04037, EC 3.5.4.19). Catalysed by phosphoribosyl-AMP cyclohydrolase / phosphoribosyl-ATP pyrophosphohydrolase: FM037_16225.
(4) 5-(5-Phospho-D-ribosylaminoformimino)-1-(5-phosphoribosyl)-imidazole-4-carboxamide <=> N-(5'-Phospho-D-1'-ribulosylformimino)-5-amino-1-(5''-phospho-D-ribosyl)-4-imidazolecarboxamide (R04640, EC 5.3.1.16). Catalysed by phosphoribosylformimino-5-aminoimidazole carboxamide ribotide isomerase: hisA (FM037_16215); phosphoribosyl isomerase A: FM037_18265.
(5) N-(5'-Phospho-D-1'-ribulosylformimino)-5-amino-1-(5''-phospho-D-ribosyl)-4-imidazolecarboxamide => D-erythro-1-(Imidazol-4-yl)glycerol 3-phosphate. N-(5'-Phospho-D-1'-ribulosylformimino)-5-amino-1-(5''-phospho-D-ribosyl)-4-imidazolecarboxamide + L-Glutamine <=> D-erythro-1-(Imidazol-4-yl)glycerol 3-phosphate + 1-(5'-Phosphoribosyl)-5-amino-4-imidazolecarboxamide + L-Glutamate (R04558, EC 4.3.2.10). Catalysed by imidazole glycerol-phosphate synthase subunit HisF: hisF (FM037_16220); imidazole glycerol-phosphate synthase subunit HisH: hisH (FM037_16210).
(6) D-erythro-1-(Imidazol-4-yl)glycerol 3-phosphate => 3-(Imidazol-4-yl)-2-oxopropyl phosphate. Reaction R03457.
(7) 3-(Imidazol-4-yl)-2-oxopropyl phosphate => L-Histidinol phosphate. L-Histidinol phosphate + 2-Oxoglutarate <=> 3-(Imidazol-4-yl)-2-oxopropyl phosphate + L-Glutamate (R03243, EC 2.6.1.9). Catalysed by histidinol-phosphate aminotransferase: FM037_16200.
(8) L-Histidinol phosphate => L-Histidinol. Reaction R03013.
(9) L-Histidinol => L-Histidinal. L-Histidinol + NAD+ <=> L-Histidinal + NADH + H+ (R03012, EC 1.1.1.23). Catalysed by histidinol dehydrogenase: hisD (FM037_16195).
(10) L-Histidinal => L-Histidine. L-Histidinal + H2O + NAD+ <=> L-Histidine + NADH + H+ (R01163, EC 1.1.1.23). Catalysed by histidinol dehydrogenase: hisD.

## Reaction sequence 15 (genes listed for only part of it)
(1) Glycerone phosphate <=> D-Glyceraldehyde 3-phosphate. D-Glyceraldehyde 3-phosphate <=> Glycerone phosphate (R01015, EC 5.3.1.1). Catalysed by triosephosphate isomerase (TIM): FM037_06805.
(2) D-Glyceraldehyde 3-phosphate <=> 3-Phospho-D-glyceroyl phosphate. D-Glyceraldehyde 3-phosphate + Orthophosphate + NAD+ <=> 3-Phospho-D-glyceroyl phosphate + NADH + H+ (R01061, EC 1.2.1.12). Catalysed by glyceraldehyde 3-phosphate dehydrogenase (phosphorylating): gap (FM037_14210), FM037_14220.
(3) 3-Phospho-D-glyceroyl phosphate <=> 3-Phospho-D-glycerate. Reaction R01512.
(4) 3-Phospho-D-glycerate <=> 2-Phospho-D-glycerate. 2-Phospho-D-glycerate <=> 3-Phospho-D-glycerate (R01518, EC 5.4.2.12). Catalysed by 2,3-bisphosphoglycerate-independent phosphoglycerate mutase: FM037_27970.
(5) 2-Phospho-D-glycerate <=> Phosphoenolpyruvate. 2-Phospho-D-glycerate <=> Phosphoenolpyruvate + H2O (R00658, EC 4.2.1.11). Catalysed by enolase 1/2/3: FM037_07525.
(6) Phosphoenolpyruvate => Pyruvate. ATP + Pyruvate <=> ADP + Phosphoenolpyruvate (R00200, EC 2.7.1.40). Catalysed by pyruvate kinase: pyk (FM037_15160).

## Reaction sequence 16 (genes listed for only part of it)
(1) Pyruvate => (R)-2-Methylmalate. Reaction R07399.
(2) (R)-2-Methylmalate => 2-Methylmaleate. (R)-2-Methylmalate <=> 2-Methylmaleate + H2O (R03896, EC 4.2.1.35). Catalysed by 3-isopropylmalate/(R)-2-methylmalate dehydratase large subunit: leuC (FM037_26230); 3-isopropylmalate/(R)-2-methylmalate dehydratase small subunit: leuD (FM037_26225).
(3) 2-Methylmaleate => D-erythro-3-Methylmalate. 2-Methylmaleate + H2O <=> D-erythro-3-Methylmalate (R03898, EC 4.2.1.35). Catalysed by 3-isopropylmalate/(R)-2-methylmalate dehydratase large subunit: leuC; 3-isopropylmalate/(R)-2-methylmalate dehydratase small subunit: leuD.
(4) D-erythro-3-Methylmalate => 2-Oxobutanoate. 2-Oxobutanoate + CO2 + NADH + H+ <=> D-erythro-3-Methylmalate + NAD+ (R00994, EC 1.1.1.85). Catalysed by 3-isopropylmalate dehydrogenase: leuB (FM037_26235).

## Reaction sequence 17 (genes listed for only part of it)
(1) L-Methionine => S-Adenosyl-L-methionine. Orthophosphate + Diphosphate + S-Adenosyl-L-methionine <=> ATP + L-Methionine + H2O (R00177, EC 2.5.1.6). Catalysed by S-adenosylmethionine synthetase: FM037_05320, FM037_24455.
(2) S-Adenosyl-L-methionine => S-Adenosyl-L-homocysteine. Reaction R10404.
(3) S-Adenosyl-L-homocysteine => S-Ribosyl-L-homocysteine. S-Adenosyl-L-homocysteine + H2O <=> S-Ribosyl-L-homocysteine + Adenine (R00194, EC 3.2.2.9). Catalysed by adenosylhomocysteine nucleosidase: mtnN (FM037_21785).
(4) S-Ribosyl-L-homocysteine => L-Homocysteine. S-Ribosyl-L-homocysteine <=> (S)-4,5-Dihydroxypentane-2,3-dione + L-Homocysteine (R01291, EC 4.4.1.21). Catalysed by S-ribosylhomocysteine lyase: luxS (FM037_06560).
(5) L-Homocysteine => L-Cystathionine. Reaction R10305.
(6) L-Cystathionine => L-Cysteine. Reaction R01001.

## Further reactions
L-Threonine => 2-Oxobutanoate. L-Threonine <=> 2-Oxobutanoate + Ammonia (R00996, EC 4.3.1.19). Catalysed by threonine dehydratase: ilvA (FM037_25315).
Carbamoyl phosphate + L-Ornithine => L-Citrulline. Carbamoyl phosphate + L-Ornithine <=> Orthophosphate + L-Citrulline (R01398, EC 2.1.3.3). Catalysed by ornithine carbamoyltransferase: FM037_01535.
O-Phospho-L-homoserine => L-Threonine. O-Phospho-L-homoserine + H2O <=> L-Threonine + Orthophosphate (R01466, EC 4.2.3.1). Catalysed by threonine synthase: thrC (FM037_21495).
D-Fructose 1,6-bisphosphate <=> D-Glyceraldehyde 3-phosphate. D-Fructose 1,6-bisphosphate <=> Glycerone phosphate + D-Glyceraldehyde 3-phosphate (R01068, EC 4.1.2.13). Catalysed by fructose-bisphosphate aldolase, class II: FM037_05340.
Phenylpyruvate => L-Phenylalanine. L-Phenylalanine + 2-Oxoglutarate <=> Phenylpyruvate + L-Glutamate (R00694, EC 2.6.1.1, 2.6.1.57, 2.6.1.9). Catalysed by aspartate aminotransferase: FM037_13725; histidinol-phosphate aminotransferase: FM037_16200; aromatic-amino-acid transaminase: FM037_14245.
Prephenate => L-Arogenate. Oxaloacetate + L-Arogenate <=> L-Aspartate + Prephenate (R01731, EC 2.6.1.57). Catalysed by aromatic-amino-acid transaminase: FM037_14245.
D-Ribose 5-phosphate => 5-Phospho-alpha-D-ribose 1-diphosphate. ATP + D-Ribose 5-phosphate <=> AMP + 5-Phospho-alpha-D-ribose 1-diphosphate (R01049, EC 2.7.6.1). Catalysed by ribose-phosphate pyrophosphokinase: FM037_06385.
3-Methyl-2-oxobutanoic acid => alpha-Isopropylmalate. alpha-Isopropylmalate + CoA <=> Acetyl-CoA + 3-Methyl-2-oxobutanoic acid + H2O (R01213, EC 2.3.3.13). Catalysed by 2-isopropylmalate synthase: leuA (FM037_26240).
alpha-Isopropylmalate => (2R,3S)-3-Isopropylmalate. (2R,3S)-3-Isopropylmalate <=> alpha-Isopropylmalate (R10170, EC 4.2.1.33). Catalysed by 3-isopropylmalate/(R)-2-methylmalate dehydratase large subunit: leuC; 3-isopropylmalate/(R)-2-methylmalate dehydratase small subunit: leuD.
(2R,3S)-3-Isopropylmalate => 4-Methyl-2-oxopentanoate. (2R,3S)-3-Isopropylmalate + NAD+ <=> 4-Methyl-2-oxopentanoate + CO2 + NADH + H+ (R10052, EC 1.1.1.85). Catalysed by 3-isopropylmalate dehydrogenase: leuB.
L-Aspartate <=> Oxaloacetate. L-Aspartate + 2-Oxoglutarate <=> Oxaloacetate + L-Glutamate (R00355, EC 2.6.1.1). Catalysed by aspartate aminotransferase: FM037_13725.
L-Aspartate => L-Alanine. L-Aspartate <=> L-Alanine + CO2 (R00397, EC 4.1.1.12). Catalysed by aspartate 4-decarboxylase: FM037_05185.
L-Aspartate => L-Asparagine. ATP + L-Aspartate + L-Glutamine + H2O <=> AMP + Diphosphate + L-Asparagine + L-Glutamate (R00578, EC 6.3.5.4). Catalysed by asparagine synthase (glutamine-hydrolysing): FM037_11700.
L-Glutamate => L-Glutamine. ATP + L-Glutamate + Ammonia <=> ADP + Orthophosphate + L-Glutamine (R00253, EC 6.3.1.2). Catalysed by glutamine synthetase: FM037_16110, FM037_26605.
L-Glutamine => L-Glutamate. 2 L-Glutamate + NADP+ <=> L-Glutamine + 2-Oxoglutarate + NADPH + H+ (R00114, EC 1.4.1.13). Catalysed by glutamate synthase (NADPH) small chain: FM037_21780.
L-Threonine <=> Glycine. L-Threonine <=> Glycine + Acetaldehyde (R00751, EC 4.1.2.48). Catalysed by threonine aldolase: ltaE (FM037_21110).
Glycine <=> L-Serine. 5,10-Methylenetetrahydrofolate + Glycine + H2O <=> Tetrahydrofolate + L-Serine (R00945, EC 2.1.2.1). Catalysed by glycine hydroxymethyltransferase: FM037_07430, FM037_12660, FM037_12690.
L-Serine => Pyruvate. L-Serine <=> Pyruvate + Ammonia (R00220, EC 4.3.1.17, 4.3.1.19). Catalysed by L-serine dehydratase: FM037_05270, FM037_12655, FM037_17930; threonine dehydratase: ilvA.
2-Oxoglutarate <=> L-Glutamate. L-Alanine + 2-Oxoglutarate <=> Pyruvate + L-Glutamate (R00258, EC 2.6.1.2). Catalysed by alanine-synthesizing transaminase: FM037_13070.
(S)-1-Pyrroline-5-carboxylate => L-Proline. L-Proline + NAD+ <=> (S)-1-Pyrroline-5-carboxylate + NADH + H+ (R01248, EC 1.5.1.2). Catalysed by pyrroline-5-carboxylate reductase: FM037_21190.
O-Phospho-L-serine => L-Cysteine. O-Phospho-L-serine + Hydrogen sulfide <=> L-Cysteine + Orthophosphate (R07274, EC 2.5.1.47). Catalysed by cysteine synthase: cysK.
L-Phenylalanine => L-Tyrosine. Tetrahydrobiopterin + L-Phenylalanine + Oxygen <=> Dihydrobiopterin + L-Tyrosine + H2O (R01795, EC 1.14.16.1). Catalysed by phenylalanine-4-hydroxylase: FM037_10205.
O-Acetyl-L-serine => S-Sulfo-L-cysteine. O-Acetyl-L-serine + Thiosulfate <=> S-Sulfo-L-cysteine + Acetate (R03132, EC 2.5.1.144). Catalysed by S-sulfo-L-cysteine synthase (O-acetyl-L-serine-dependent): FM037_12435.
L-Histidinol => L-Histidine. L-Histidinol + 2 NAD+ + H2O <=> L-Histidine + 2 NADH + 2 H+ (R01158, EC 1.1.1.23). Catalysed by histidinol dehydrogenase: hisD.
L-Leucine <=> 4-Methyl-2-oxopentanoate. L-Leucine + 2-Oxoglutarate <=> 4-Methyl-2-oxopentanoate + L-Glutamate (R01090, EC 2.6.1.42). Catalysed by branched-chain amino acid aminotransferase: FM037_25325, FM037_25900.

Name of this pathway: Biosynthesis of amino acids - Shewanella psychropiezotolerans
KEGG pathway spsh01230
Class: Pathway map

This map presents a modular architecture of the biosynthesis pathways of twenty amino acids, which may be viewed as consisting of the core part and its extensions. The core part is the KEGG module for conversion of three-carbon compounds from glyceraldehyde-3P to pyruvate, together with the pathways around serine and glycine. This KEGG module is the most conserved one in the KEGG MODULE database and is found in almost all the completely sequenced genomes. The extensions are the pathways containing the reaction modules RM001, RM033, RM032, and RM002 for biosynthesis of branched-chain amino acids (left) and basic amino acids (bottom), and the pathways for biosynthesis of histidine and aromatic amino acids (top right). It is interesting to note that the so-called essential amino acids that cannot be synthesized in human and other organisms generally appear in these extensions. Furthermore, the bottom extension of basic amino acids appears to be most divergent containing multiple pathways for lysine biosynthesis and multiple gene sets for arginine biosynthesis.

## Modules complete in this genome
Valine/isoleucine biosynthesis, pyruvate => valine / 2-oxobutanoate => isoleucine (M00019)
Serine biosynthesis, glycerate-3P => serine (M00020)
Cysteine biosynthesis, serine => cysteine (M00021)
Tryptophan biosynthesis, chorismate => tryptophan (M00023)
Tyrosine biosynthesis, chorismate => HPP => tyrosine (M00025)
Ornithine biosynthesis, glutamate => ornithine (M00028)
Citrate cycle, first carbon oxidation, oxaloacetate => 2-oxoglutarate (M00010)
PRPP biosynthesis, ribose-5P => PRPP (M00005)
Pentose phosphate pathway, non-oxidative phase, fructose-6P => ribose-5P (M00007)
Proline biosynthesis, glutamate => proline (M00015)
Methionine biosynthesis, aspartate => homoserine => methionine (M00017)
Threonine biosynthesis, aspartate => homoserine => threonine (M00018)
Isoleucine biosynthesis, threonine => 2-oxobutanoate => isoleucine (M00570)
Leucine biosynthesis, 2-oxoisovalerate => 2-oxoisocaproate (M00432)
